One subsystem of 1950469.0 (lanl/friendlyNets), a genome-scale metabolic model of Bacteroidales bacterium UBA2930: 53 reactions and 32 genes.
The model file names no subsystems; reactions are grouped by the subsystem or pathway that their identifiers have in BiGG, VMH, KEGG or MetaCyc, so a group may be only a fragment of its pathway.

- XTP + H2O → XMP + PPi + 2 H+ in the cytosol. XTP pyrophosphohydrolase (EC 3.6.1.-, 3.6.1.19, 3.6.1.66), encoded by MDA3824083.1.
- H2O + ATP + L-Glutamine + XMP → PPi + AMP + L-Glutamate + 3 H+ + GMP in the cytosol. Xanthosine-5'-phosphate:L-glutamine amido-ligase (AMP-forming) (EC 6.3.5.2), encoded by MDA3822037.1 or MDA3822899.1 or MDA3822037.1 or MDA3822899.1.
- GMP + H2O → Guanosine + Phosphate in the cytosol. Guanosine 5'-monophosphate phosphohydrolase (EC 3.1.3.5), encoded by MDA3823972.1 or MDA3823468.1.
- Phosphate + Guanosine ⇌ Guanine + Ribose 1-phosphate in the cytosol. guanosine:phosphate alpha-D-ribosyltransferase (EC 2.4.2.1, 2.4.2.15), encoded by MDA3821671.1.
- PRPP + Guanine → PPi + H+ + GMP in the cytosol. GMP:diphosphate 5-phospho-alpha-D-ribosyltransferase (EC 2.4.2.22, 2.4.2.7, 2.4.2.8), encoded by MDA3822786.1.
- ATP + H+ + GMP → ADP + GDP in the cytosol. ATP:GMP phosphotransferase (EC 2.7.4.8), no gene assigned.
- Phosphate + Deoxyguanosine ⇌ Guanine + deoxyribose-1-phosphate in the cytosol. Deoxyguanosine:orthophosphate ribosyltransferase (EC 2.4.2.1, 2.4.2.4), encoded by MDA3821671.1.
- H2O + Guanosine ⇌ D-Ribose + Guanine in the cytosol. Guanosine ribohydrolase (EC 3.2.2.1, 3.2.2.8), encoded by MDA3822269.1.
- Xanthosine + H2O ⇌ D-Ribose + XAN in the cytosol. Xanthosine ribohydrolase (EC 3.2.2.1, 3.2.2.8), encoded by MDA3822269.1.
- H2O + Inosine ⇌ D-Ribose + HYXN in the cytosol. Inosine ribohydrolase (EC 3.2.2.1, 3.2.2.2, 3.2.2.8), encoded by MDA3822269.1.
- PRPP + HYXN → IMP + PPi + H+ in the cytosol. IMP:diphosphate phospho-D-ribosyltransferase (EC 2.4.2.8), encoded by MDA3822786.1.
- GTP + L-Aspartate + IMP → Adenylosuccinate + Phosphate + GDP + 2 H+ in the cytosol. IMP:L-aspartate ligase (GDP-forming) (EC 6.3.4.4), encoded by MDA3822225.1.
- H2O + IMP → Phosphate + Inosine in the cytosol. Inosine 5'-monophosphate phosphohydrolase (EC 3.1.3.5, 3.1.3.99), encoded by MDA3823972.1 or MDA3823468.1.
- Phosphate + Inosine ⇌ Ribose 1-phosphate + HYXN in the cytosol. inosine:phosphate alpha-D-ribosyltransferase (EC 2.4.2.1, 2.4.2.15), encoded by MDA3821671.1.
- Phosphate + Deoxyinosine ⇌ HYXN + deoxyribose-1-phosphate in the cytosol. Deoxyinosine:orthophosphate ribosyltransferase (EC 2.4.2.1, 2.4.2.4), encoded by MDA3821671.1.
- Phosphate + Deoxyadenosine ⇌ deoxyribose-1-phosphate + Adenine in the cytosol. Deoxyadenosine:orthophosphate ribosyltransferase (EC 2.4.2.1), encoded by MDA3821671.1.
- Adenine + H2O + H+ → NH3 + HYXN in the cytosol. Adenine aminohydrolase (EC 3.5.4.2), encoded by MDA3822086.1.
- H2O + AMP ⇌ ribose-5-phosphate + Adenine in the cytosol. AMP phosphoribohydrolase (EC 3.2.2.4), encoded by MDA3823415.1.
- Phosphate + Adenosine ⇌ Adenine + Ribose 1-phosphate in the cytosol. Adenosine:phosphate alpha-D-ribosyltransferase (EC 2.4.2.1), encoded by MDA3821671.1.
- Phosphate + Xanthosine ⇌ XAN + Ribose 1-phosphate in the cytosol. Xanthosine:orthophosphate ribosyltransferase (EC 2.4.2.-, 2.4.2.1), encoded by MDA3821671.1.
- H2O + IMP ⇌ FAICAR in the cytosol. IMP 1,2-hydrolase (decyclizing) (EC 2.1.2.3, 3.5.4.10), encoded by MDA3822959.1 or MDA3821642.1.
- AICAR + 10-Formyltetrahydrofolate ⇌ Tetrahydrofolate + FAICAR in the cytosol. 10-Formyltetrahydrofolate:5'-phosphoribosyl-5-amino-4-imidazolecarboxamide formyltransferase (EC 2.1.2.3), encoded by MDA3821642.1.
- 10-Formyltetrahydrofolate + GAR ⇌ H+ + Tetrahydrofolate + N-Formyl-GAR in the cytosol. 10-Formyltetrahydrofolate:5'-phosphoribosylglycinamide formyltransferase (EC 2.1.2.2), encoded by MDA3823298.1.
- H2O + ATP + L-Glutamine + N-Formyl-GAR → ADP + Phosphate + L-Glutamate + H+ + 5'-Phosphoribosylformylglycinamidine in the cytosol. 5'-Phosphoribosylformylglycinamide:L-glutamine amido-ligase (ADP-forming) (EC 6.3.5.3), encoded by (MDA3821699.1 or MDA3821886.1) and MDA3821699.1.
- 5'-Phosphoribosylformylglycinamidine + ATP → AIR + ADP + Phosphate + H+ in the cytosol. 2-(Formamido)-N1-(5-phosphoribosyl)acetamidine cyclo-ligase (ADP-forming) (EC 6.3.3.1), encoded by MDA3823139.1.
- H2O + XMP → Phosphate + Xanthosine in the cytosol. Xanthosine 5'-phosphate phosphohydrolase (EC 3.1.3.5), encoded by MDA3823468.1 or MDA3823972.1.
- Guanosine 3',5'-bis(diphosphate) + H2O → PPi + GDP in the cytosol. guanosine-3',5'-bis(diphosphate) 3'-diphosphohydrolase (EC 3.1.7.2), encoded by MDA3821890.1 or MDA3823186.1.
- ITP + H2O → PPi + 2 H+ + IMP in the cytosol. Inosine 5'-triphosphate pyrophosphohydrolase (EC 3.6.1.-, 3.6.1.19, 3.6.1.8), encoded by MDA3824083.1.
- ATP + AMP + H+ ⇌ 2 ADP in the cytosol. ATP:AMP phosphotransferase (EC 2.7.4.3), encoded by MDA3822785.1.
- dGTP + Pyruvate ⇌ dGDP + Phosphoenolpyruvate + H+ in the cytosol. dGTP:pyruvate 2-O-phosphotransferase (EC 2.7.1.40), encoded by MDA3821695.1.
- Pyruvate + dATP ⇌ Phosphoenolpyruvate + H+ + dADP in the cytosol. dATP:pyruvate 2-O-phosphotransferase (EC 2.7.1.40), encoded by MDA3821695.1.
- ATP + H+ + dAMP ⇌ ADP + dADP in the cytosol. ATP:dAMP phosphotransferase (EC 2.7.4.11, 2.7.4.3), encoded by MDA3822785.1.
- H2O + L-Glutamine + PRPP → 5-Phosphoribosylamine + PPi + L-Glutamate + H+ in the cytosol. 5-phosphoribosylamine:diphosphate phospho-alpha-D-ribosyltransferase (glutamate-amidating) (EC 2.4.2.14), encoded by MDA3821429.1 or MDA3824214.1.
- ATP + Glycine + 5-Phosphoribosylamine → ADP + Phosphate + H+ + GAR in the cytosol. 5-Phospho-D-ribosylamine:glycine ligase (ADP-forming) (EC 6.3.4.13), encoded by MDA3822183.1.
- H2O + AMP → Phosphate + Adenosine in the cytosol. Adenosine 5'-monophosphate phosphohydrolase (EC 3.1.3.5), encoded by MDA3823972.1.
- 5-phosphoribosyl-5-carboxyaminoimidazole ⇌ 5'-Phosphoribosyl-4-carboxy-5-aminoimidazole in the cytosol. 5-carboxyamino-1-(5-phospho-D-ribosyl)imidazole carboxymutase (EC 5.4.99.18), encoded by MDA3822787.1.
- 5'-Phosphoribosyl-4-carboxy-5-aminoimidazole + ATP + L-Aspartate → SAICAR + ADP + Phosphate + H+ in the cytosol. 1-(5-Phosphoribosyl)-5-amino-4-carboxyimidazole:L-aspartate ligase (ADP-forming) (EC 6.3.2.6), encoded by MDA3821585.1.
- ATP + Sulfate → PPi + APS in the cytosol. ATP:sulfate adenylyltransferase (EC 2.7.7.4), encoded by MDA3821987.1 or MDA3821986.1.
- Pyruvate + GTP → GDP + Phosphoenolpyruvate + H+ in the cytosol. GTP:pyruvate 2-O-phosphotransferase (EC 2.7.1.40), encoded by MDA3821695.1.
- ATP + GTP → Guanosine 5'-triphosphate,3'-diphosphate + AMP + 2 H+ in the cytosol. ATP:GTP 3'-diphosphotransferase (EC 2.7.6.5), encoded by MDA3821890.1 or MDA3823186.1.
- ATP → cAMP + PPi + H+ in the cytosol. ATP diphosphate-lyase (cyclizing; 3',5'-cyclic-AMP-forming) (EC 4.6.1.1), encoded by MDA3823155.1.
- H2O + dGTP → PPi + 2 H+ + dGMP in the cytosol. 2'-Deoxyguanosine 5'-triphosphate diphosphohydrolase (EC 3.6.1.-, 3.6.1.19), encoded by MDA3821588.1.
- dGMP + H2O → Deoxyguanosine + Phosphate in the cytosol. 2'-Deoxyguanosine 5'-monophosphate phosphohydrolase (EC 3.1.3.5), encoded by MDA3823972.1 or MDA3823468.1.
- ATP + Deoxyguanosine → ADP + H+ + dGMP in the cytosol. ATP:deoxyguanosine 5'-phosphotransferase (EC 2.7.1.113), encoded by MDA3822944.1 and MDA3822944.1.
- ATP + H+ + dGMP → ADP + dGDP in the cytosol. ATP:(d)GMP phosphotransferase (EC 2.7.4.12, 2.7.4.8), no gene assigned.
- H2O + GTP → PPi + 2 H+ + GMP in the cytosol. GTP diphosphohydrolase (diphosphate-forming) (EC 3.6.1.19, 3.6.1.8), encoded by MDA3821588.1.
- GDP + trdrd → H2O + dGDP + trdox in the cytosol. 2'-Deoxyguanosine 5'-diphosphate:oxidized-thioredoxin 2'-oxidoreductase (EC 1.17.4.1), encoded by MDA3822921.1.
- H2O + ATP → PPi + AMP + 2 H+ in the cytosol. ATP diphosphohydrolase (diphosphate-forming) (EC 3.6.1.8), encoded by MDA3821588.1.
- dITP + H2O → dIMP + PPi + 2 H+ in the cytosol. 2'-Deoxyinosine-5'-triphosphate pyrophosphohydrolase (EC 3.6.1.-, 3.6.1.19), encoded by MDA3824083.1.
- 5-Hydroxy-2-oxo-4-ureido-2,5-dihydro-1H-imidazole-5-carboxylate → (R)-Allantoin + CO2 in the cytosol. rxn04457, no gene assigned.
- ATP + GDP → ADP + GTP in the cytosol. ATP:GDP phosphotransferase (EC 2.7.4.6), no gene assigned.
- ATP + Deoxyadenosine → dAMP + ADP + H+ in the cytosol. ATP:deoxyadenosine 5'-phosphotransferase (EC 2.7.1.76), encoded by MDA3822944.1 and MDA3822944.1.
- H2O + dAMP → Phosphate + Deoxyadenosine in the cytosol. 2'-Deoxyadenosine 5'-monophosphate phosphohydrolase (EC 3.1.3.5), encoded by MDA3823468.1 or MDA3823972.1.

Subsystem: Purine metabolism